Staphylococcus aureus subsp. aureus NCTC 8325 SEED model (ModelSEED/ProjectNotebooks): Isoleucine degradation
Organism: Staphylococcus aureus subsp. aureus NCTC 8325
8 reactions and 12 genes.

reaction | equation | compartment | EC | gene rule | PMID
L-Isoleucine:2-oxoglutarate aminotransferase | 2-Oxoglutarate + L-Isoleucine <-> L-Glutamate + 3MOP | cytosol | 2.6.1.42 | peg.521 | -
rxn07434 | TPP + H+ + 3MOP -> CO2 + 2-Methyl-1-hydroxybutyl-TPP | cytosol | 1.2.4.4 | peg.1519 and peg.1520 | -
rxn07435 | Lipoamide + 2-Methyl-1-hydroxybutyl-TPP <-> TPP + S-(2-Methylbutanoyl)-dihydrolipoamide-E | cytosol | 1.2.4.4 | peg.1519 and peg.1520 | -
(S)-2-methylbutanoyl-CoA:enzyme N6-(dihydrolipoyl)lysine | Dihydrolipoamide + 2-Methylbutyryl-CoA <-> CoA + S-(2-Methylbutanoyl)-dihydrolipoamide-E | cytosol | 2.3.1.168 | peg.1518 | -
(2S,3S)-3-hydroxy-2-methylbutanoyl-CoA:NAD+ oxidoreductase | NAD + 2-methyl-3-hydroxy-butyryl-CoA <-> NADH + H+ + 2-Methylacetoacetyl-CoA | cytosol | 1.1.1.35 | (peg.206) or (peg.2478) | -
Propanoyl-CoA:acetyl-CoA C-acyltransferase | Acetyl-CoA + Propionyl-CoA <-> CoA + 2-Methylacetoacetyl-CoA | cytosol | 2.3.1.16 | (peg.205) or (peg.340) or (peg.544) | -
(2S,3S)-3-Hydroxy-2-methylbutanoyl-CoA hydro-liase | 2-methyl-3-hydroxy-butyryl-CoA <-> H2O + Tiglyl-CoA | cytosol | 4.2.1.17 | peg.206 | -
(S)-2-methylbutanoyl-CoA:oxygen 2,3-oxidoreductase | O2 + 2 2-Methylbutyryl-CoA -> 2 H2O + 2 Tiglyl-CoA | cytosol | 1.3.99.2 | (peg.152) or (peg.2409 and peg.2410) | -